1284663.3 (emmamglass/PATHGENN): Monoterpenoid biosynthesis
Organism: Lactiplantibacillus plantarum ZJ316
3 reactions and 1 gene.
The model file names no subsystems; reactions are grouped by the subsystem or pathway that their identifiers have in BiGG, VMH, KEGG or MetaCyc, so a group may be only a fragment of its pathway.

1. (-)-Limonene,NADPH:oxygen oxidoreductase (6-hydroxylating), EC 1.14.13.48
   NADPH + O2 + H+ + Limonene => (-)-trans-Carveol + H2O + NADP  (cytosol)
   Genes: ag:AAC25032

2. Carveol Dehydrogenase, EC 1.1.1.243
   NADP + (-)-trans-Carveol <=> Carvol + NADPH + H+  (cytosol)
   Genes: ag:AAC25032

3. (-)-Limonene,NADPH:oxygen oxidoreductase (7-hydroxylating), EC 1.14.13.49
   NADPH + O2 + H+ + Limonene => Perillyl alcohol + H2O + NADP  (cytosol)
   Genes: ag:AAC25032